Organism: Homo sapiens

Associated metabolites
PA(20:5(5Z,8Z,11Z,14Z,16E)-OH(18)/16:0); PA(20:5(5Z,8Z,11Z,14Z,16E)-OH(18)/16:1(9Z)); PA(20:5(5Z,8Z,11Z,14Z,16E)-OH(18)/17:0); PA(20:5(5Z,8Z,11Z,14Z,16E)-OH(18)/18:0); PA(20:5(5Z,8Z,11Z,14Z,16E)-OH(18)/18:1(11Z)); PA(20:5(5Z,8Z,11Z,14Z,16E)-OH(18)/18:1(9Z)); PA(20:5(5Z,8Z,11Z,14Z,16E)-OH(18)/18:2(9Z,11Z)); PA(20:5(5Z,8Z,11Z,14Z,16E)-OH(18)/18:2(9Z,12Z)); PA(20:5(5Z,8Z,11Z,14Z,16E)-OH(18)/18:3(6Z,9Z,12Z)); PA(20:5(5Z,8Z,11Z,14Z,16E)-OH(18)/18:3(9Z,12Z,15Z)); PA(20:5(5Z,8Z,11Z,14Z,16E)-OH(18)/18:4(6Z,9Z,12Z,15Z)); PA(20:5(5Z,8Z,11Z,14Z,16E)-OH(18)/19:0); PA(20:5(5Z,8Z,11Z,14Z,16E)-OH(18)/19:2(10Z,13Z)); PA(20:5(5Z,8Z,11Z,14Z,16E)-OH(18)/20:0); PA(20:5(5Z,8Z,11Z,14Z,16E)-OH(18)/20:1(11Z)); PA(20:5(5Z,8Z,11Z,14Z,16E)-OH(18)/20:2(11Z,14Z)); PA(20:5(5Z,8Z,11Z,14Z,16E)-OH(18)/20:3(5Z,8Z,11Z)); PA(20:5(5Z,8Z,11Z,14Z,16E)-OH(18)/20:3(8Z,11Z,14Z)); PA(20:5(5Z,8Z,11Z,14Z,16E)-OH(18)/20:4(5Z,8Z,11Z,14Z)); PA(20:5(5Z,8Z,11Z,14Z,16E)-OH(18)/20:4(8Z,11Z,14Z,17Z)); PA(20:5(5Z,8Z,11Z,14Z,16E)-OH(18)/20:5(5Z,8Z,11Z,14Z,17Z)); PA(20:5(5Z,8Z,11Z,14Z,16E)-OH(18)/21:0); PA(20:5(5Z,8Z,11Z,14Z,16E)-OH(18)/22:0); PA(20:5(5Z,8Z,11Z,14Z,16E)-OH(18)/22:1(13Z)); PA(20:5(5Z,8Z,11Z,14Z,16E)-OH(18)/22:2(13Z,16Z)); PA(20:5(5Z,8Z,11Z,14Z,16E)-OH(18)/22:4(7Z,10Z,13Z,16Z)); PA(20:5(5Z,8Z,11Z,14Z,16E)-OH(18)/22:5(4Z,7Z,10Z,13Z,16Z)); PA(20:5(5Z,8Z,11Z,14Z,16E)-OH(18)/22:5(7Z,10Z,13Z,16Z,19Z)); PA(20:5(5Z,8Z,11Z,14Z,16E)-OH(18)/22:6(4Z,7Z,10Z,13Z,16Z,19Z)); PA(20:5(5Z,8Z,11Z,14Z,16E)-OH(18)/24:0); PA(20:5(5Z,8Z,11Z,14Z,16E)-OH(18)/24:1(15Z)); PA(20:5(5Z,8Z,11Z,14Z,16E)-OH(18)/2:0); PA(20:5(5Z,8Z,11Z,14Z,16E)-OH(18)/8:0); PA(20:5(5Z,8Z,11Z,14Z,16E)-OH(18)/a-13:0); PA(20:5(5Z,8Z,11Z,14Z,16E)-OH(18)/a-15:0); PA(20:5(5Z,8Z,11Z,14Z,16E)-OH(18)/a-17:0); PA(20:5(5Z,8Z,11Z,14Z,16E)-OH(18)/a-21:0); PA(20:5(5Z,8Z,11Z,14Z,16E)-OH(18)/a-25:0); PA(20:5(5Z,8Z,11Z,14Z,16E)-OH(18)/i-12:0); PA(20:5(5Z,8Z,11Z,14Z,16E)-OH(18)/i-13:0); PA(20:5(5Z,8Z,11Z,14Z,16E)-OH(18)/i-14:0); PA(20:5(5Z,8Z,11Z,14Z,16E)-OH(18)/i-15:0); PA(20:5(5Z,8Z,11Z,14Z,16E)-OH(18)/i-16:0); PA(20:5(5Z,8Z,11Z,14Z,16E)-OH(18)/i-17:0); PA(20:5(5Z,8Z,11Z,14Z,16E)-OH(18)/i-18:0); PA(20:5(5Z,8Z,11Z,14Z,16E)-OH(18)/i-19:0); PA(20:5(5Z,8Z,11Z,14Z,16E)-OH(18)/i-20:0); PA(20:5(5Z,8Z,11Z,14Z,16E)-OH(18)/i-21:0); PA(20:5(5Z,8Z,11Z,14Z,16E)-OH(18)/i-22:0); PA(20:5(5Z,8Z,11Z,14Z,16E)-OH(18)/i-24:0); PA(20:5(5Z,8Z,11Z,14Z,16E)-OH(18)/P-16:0); PA(20:5(5Z,8Z,11Z,14Z,16E)-OH(18R)/10:0); PA(20:5(5Z,8Z,11Z,14Z,16E)-OH(18R)/12:0); PA(20:5(5Z,8Z,11Z,14Z,16E)-OH(18R)/13:0); PA(20:5(5Z,8Z,11Z,14Z,16E)-OH(18R)/14:0); PA(20:5(5Z,8Z,11Z,14Z,16E)-OH(18R)/14:1(9Z)); PA(20:5(5Z,8Z,11Z,14Z,16E)-OH(18R)/15:0); PA(20:5(5Z,8Z,11Z,14Z,16E)-OH(18R)/16:0); PA(20:5(5Z,8Z,11Z,14Z,16E)-OH(18R)/16:1(9Z)); PA(20:5(5Z,8Z,11Z,14Z,16E)-OH(18R)/17:0); PA(20:5(5Z,8Z,11Z,14Z,16E)-OH(18R)/18:0); PA(20:5(5Z,8Z,11Z,14Z,16E)-OH(18R)/18:1(11Z)); PA(20:5(5Z,8Z,11Z,14Z,16E)-OH(18R)/18:1(9Z)); PA(20:5(5Z,8Z,11Z,14Z,16E)-OH(18R)/18:2(9Z,11Z)); PA(20:5(5Z,8Z,11Z,14Z,16E)-OH(18R)/18:2(9Z,12Z)); PA(20:5(5Z,8Z,11Z,14Z,16E)-OH(18R)/18:3(6Z,9Z,12Z)); PA(20:5(5Z,8Z,11Z,14Z,16E)-OH(18R)/18:3(9Z,12Z,15Z)); PA(20:5(5Z,8Z,11Z,14Z,16E)-OH(18R)/18:4(6Z,9Z,12Z,15Z)); PA(20:5(5Z,8Z,11Z,14Z,16E)-OH(18R)/19:0); PA(20:5(5Z,8Z,11Z,14Z,16E)-OH(18R)/19:2(10Z,13Z)); PA(20:5(5Z,8Z,11Z,14Z,16E)-OH(18R)/20:0); PA(20:5(5Z,8Z,11Z,14Z,16E)-OH(18R)/20:1(11Z)); PA(20:5(5Z,8Z,11Z,14Z,16E)-OH(18R)/20:2(11Z,14Z)); PA(20:5(5Z,8Z,11Z,14Z,16E)-OH(18R)/20:3(5Z,8Z,11Z)); PA(20:5(5Z,8Z,11Z,14Z,16E)-OH(18R)/20:3(8Z,11Z,14Z)); PA(20:5(5Z,8Z,11Z,14Z,16E)-OH(18R)/20:4(5Z,8Z,11Z,14Z)); PA(20:5(5Z,8Z,11Z,14Z,16E)-OH(18R)/20:4(8Z,11Z,14Z,17Z)); PA(20:5(5Z,8Z,11Z,14Z,16E)-OH(18R)/20:5(5Z,8Z,11Z,14Z,17Z)); PA(20:5(5Z,8Z,11Z,14Z,16E)-OH(18R)/21:0); PA(20:5(5Z,8Z,11Z,14Z,16E)-OH(18R)/22:0); PA(20:5(5Z,8Z,11Z,14Z,16E)-OH(18R)/22:1(13Z)); PA(20:5(5Z,8Z,11Z,14Z,16E)-OH(18R)/22:2(13Z,16Z)); PA(20:5(5Z,8Z,11Z,14Z,16E)-OH(18R)/22:4(7Z,10Z,13Z,16Z)); PA(20:5(5Z,8Z,11Z,14Z,16E)-OH(18R)/22:5(4Z,7Z,10Z,13Z,16Z)); PA(20:5(5Z,8Z,11Z,14Z,16E)-OH(18R)/22:5(7Z,10Z,13Z,16Z,19Z)); PA(20:5(5Z,8Z,11Z,14Z,16E)-OH(18R)/22:6(4Z,7Z,10Z,13Z,16Z,19Z)); PA(20:5(5Z,8Z,11Z,14Z,16E)-OH(18R)/24:0); PA(20:5(5Z,8Z,11Z,14Z,16E)-OH(18R)/24:1(15Z)); PA(20:5(5Z,8Z,11Z,14Z,16E)-OH(18R)/2:0); PA(20:5(5Z,8Z,11Z,14Z,16E)-OH(18R)/8:0); PA(20:5(5Z,8Z,11Z,14Z,16E)-OH(18R)/a-13:0); PA(20:5(5Z,8Z,11Z,14Z,16E)-OH(18R)/a-15:0); PA(20:5(5Z,8Z,11Z,14Z,16E)-OH(18R)/a-17:0); PA(20:5(5Z,8Z,11Z,14Z,16E)-OH(18R)/a-21:0); PA(20:5(5Z,8Z,11Z,14Z,16E)-OH(18R)/a-25:0); PA(20:5(5Z,8Z,11Z,14Z,16E)-OH(18R)/i-12:0); PA(20:5(5Z,8Z,11Z,14Z,16E)-OH(18R)/i-13:0); PA(20:5(5Z,8Z,11Z,14Z,16E)-OH(18R)/i-14:0); PA(20:5(5Z,8Z,11Z,14Z,16E)-OH(18R)/i-15:0); PA(20:5(5Z,8Z,11Z,14Z,16E)-OH(18R)/i-16:0); PA(20:5(5Z,8Z,11Z,14Z,16E)-OH(18R)/i-17:0); PA(20:5(5Z,8Z,11Z,14Z,16E)-OH(18R)/i-18:0); PA(20:5(5Z,8Z,11Z,14Z,16E)-OH(18R)/i-19:0); PA(20:5(5Z,8Z,11Z,14Z,16E)-OH(18R)/i-20:0); PA(20:5(5Z,8Z,11Z,14Z,16E)-OH(18R)/i-21:0); PA(20:5(5Z,8Z,11Z,14Z,16E)-OH(18R)/i-22:0); PA(20:5(5Z,8Z,11Z,14Z,16E)-OH(18R)/i-24:0); PA(20:5(5Z,8Z,11Z,14Z,16E)-OH(18R)/P-16:0); PA(20:5(5Z,8Z,11Z,14Z,17Z)/14:0); PA(20:5(5Z,8Z,11Z,14Z,17Z)/14:1(9Z)); PA(20:5(5Z,8Z,11Z,14Z,17Z)/15:0); PA(20:5(5Z,8Z,11Z,14Z,17Z)/16:0); PA(20:5(5Z,8Z,11Z,14Z,17Z)/16:1(9Z)); PA(20:5(5Z,8Z,11Z,14Z,17Z)/18:0); PA(20:5(5Z,8Z,11Z,14Z,17Z)/18:1(11Z)); PA(20:5(5Z,8Z,11Z,14Z,17Z)/18:1(12Z)-2OH(9,10)); PA(20:5(5Z,8Z,11Z,14Z,17Z)/18:1(12Z)-O(9S,10R)); PA(20:5(5Z,8Z,11Z,14Z,17Z)/18:1(9Z)); PA(20:5(5Z,8Z,11Z,14Z,17Z)/18:1(9Z)-O(12,13)); PA(20:5(5Z,8Z,11Z,14Z,17Z)/18:2(10E,12Z)+=O(9)); PA(20:5(5Z,8Z,11Z,14Z,17Z)/18:2(9Z,11E)+=O(13)); PA(20:5(5Z,8Z,11Z,14Z,17Z)/18:2(9Z,12Z)); PA(20:5(5Z,8Z,11Z,14Z,17Z)/18:3(10,12,15)-OH(9)); PA(20:5(5Z,8Z,11Z,14Z,17Z)/18:3(6Z,9Z,12Z)); PA(20:5(5Z,8Z,11Z,14Z,17Z)/18:3(9,11,15)-OH(13)); PA(20:5(5Z,8Z,11Z,14Z,17Z)/18:3(9Z,12Z,15Z)); PA(20:5(5Z,8Z,11Z,14Z,17Z)/18:4(6Z,9Z,12Z,15Z)); PA(20:5(5Z,8Z,11Z,14Z,17Z)/20:0); PA(20:5(5Z,8Z,11Z,14Z,17Z)/20:1(11Z)); PA(20:5(5Z,8Z,11Z,14Z,17Z)/20:2(11Z,14Z)); PA(20:5(5Z,8Z,11Z,14Z,17Z)/20:3(5Z,11Z,14Z)-O(8,9)); PA(20:5(5Z,8Z,11Z,14Z,17Z)/20:3(5Z,8Z,11Z)); PA(20:5(5Z,8Z,11Z,14Z,17Z)/20:3(5Z,8Z,11Z)-O(14R,15S)); PA(20:5(5Z,8Z,11Z,14Z,17Z)/20:3(5Z,8Z,14Z)-O(11S,12R)); PA(20:5(5Z,8Z,11Z,14Z,17Z)/20:3(6,8,11)-OH(5)); PA(20:5(5Z,8Z,11Z,14Z,17Z)/20:3(8Z,11Z,14Z)); PA(20:5(5Z,8Z,11Z,14Z,17Z)/20:3(8Z,11Z,14Z)-2OH(5,6)); PA(20:5(5Z,8Z,11Z,14Z,17Z)/20:3(8Z,11Z,14Z)-O(5,6)); PA(20:5(5Z,8Z,11Z,14Z,17Z)/20:4(5E,8Z,12Z,14Z)-OH(11R)); PA(20:5(5Z,8Z,11Z,14Z,17Z)/20:4(5Z,7E,11Z,14Z)-OH(9)); PA(20:5(5Z,8Z,11Z,14Z,17Z)/20:4(5Z,8Z,10E,14Z)-OH(12S)); PA(20:5(5Z,8Z,11Z,14Z,17Z)/20:4(5Z,8Z,11Z,13E)+=O(15)); PA(20:5(5Z,8Z,11Z,14Z,17Z)/20:4(5Z,8Z,11Z,13E)-OH(15S)); PA(20:5(5Z,8Z,11Z,14Z,17Z)/20:4(5Z,8Z,11Z,14Z)); PA(20:5(5Z,8Z,11Z,14Z,17Z)/20:4(5Z,8Z,11Z,14Z)-OH(16R)); PA(20:5(5Z,8Z,11Z,14Z,17Z)/20:4(5Z,8Z,11Z,14Z)-OH(17)); PA(20:5(5Z,8Z,11Z,14Z,17Z)/20:4(5Z,8Z,11Z,14Z)-OH(18R)); PA(20:5(5Z,8Z,11Z,14Z,17Z)/20:4(5Z,8Z,11Z,14Z)-OH(19S)); PA(20:5(5Z,8Z,11Z,14Z,17Z)/20:4(5Z,8Z,11Z,14Z)-OH(20)); PA(20:5(5Z,8Z,11Z,14Z,17Z)/20:4(6E,8Z,11Z,13E)-2OH(5S,15S)); PA(20:5(5Z,8Z,11Z,14Z,17Z)/20:4(6E,8Z,11Z,14Z)+=O(5)); PA(20:5(5Z,8Z,11Z,14Z,17Z)/20:4(6E,8Z,11Z,14Z)-OH(5S)); PA(20:5(5Z,8Z,11Z,14Z,17Z)/20:4(6Z,8E,10E,14Z)-2OH(5S,12R)); PA(20:5(5Z,8Z,11Z,14Z,17Z)/20:4(7E,9E,11Z,13E)-3OH(5S,6R,15S)); PA(20:5(5Z,8Z,11Z,14Z,17Z)/20:4(8Z,11Z,14Z,17Z)); PA(20:5(5Z,8Z,11Z,14Z,17Z)/20:4(8Z,11Z,14Z,17Z)-2OH(5S,6R)); PA(20:5(5Z,8Z,11Z,14Z,17Z)/20:5(5Z,8Z,10E,14Z,17Z)-OH(12)); PA(20:5(5Z,8Z,11Z,14Z,17Z)/20:5(5Z,8Z,11Z,14Z,16E)-OH(18)); PA(20:5(5Z,8Z,11Z,14Z,17Z)/20:5(5Z,8Z,11Z,14Z,16E)-OH(18R)); PA(20:5(5Z,8Z,11Z,14Z,17Z)/20:5(5Z,8Z,11Z,14Z,17Z)); PA(20:5(5Z,8Z,11Z,14Z,17Z)/20:5(6E,8Z,11Z,14Z,17Z)-OH(5)); PA(20:5(5Z,8Z,11Z,14Z,17Z)/20:5(7Z,9Z,11E,13E,17Z)-3OH(5,6,15)); PA(20:5(5Z,8Z,11Z,14Z,17Z)/22:0); PA(20:5(5Z,8Z,11Z,14Z,17Z)/22:1(13Z)); PA(20:5(5Z,8Z,11Z,14Z,17Z)/22:2(13Z,16Z)); PA(20:5(5Z,8Z,11Z,14Z,17Z)/22:4(7Z,10Z,13Z,16Z)); PA(20:5(5Z,8Z,11Z,14Z,17Z)/22:5(4Z,7Z,10Z,13Z,16Z)); PA(20:5(5Z,8Z,11Z,14Z,17Z)/22:5(4Z,7Z,10Z,13Z,19Z)-O(16,17)); PA(20:5(5Z,8Z,11Z,14Z,17Z)/22:5(7Z,10Z,13Z,16Z,19Z)); PA(20:5(5Z,8Z,11Z,14Z,17Z)/22:6(4Z,7Z,10Z,12E,16Z,19Z)-OH(14)); PA(20:5(5Z,8Z,11Z,14Z,17Z)/22:6(4Z,7Z,10Z,13E,15E,19Z)-OH(17)); PA(20:5(5Z,8Z,11Z,14Z,17Z)/22:6(4Z,7Z,10Z,13Z,16Z,19Z)); PA(20:5(5Z,8Z,11Z,14Z,17Z)/22:6(4Z,7Z,11E,13Z,15E,19Z)-2OH(10S,17)); PA(20:5(5Z,8Z,11Z,14Z,17Z)/22:6(4Z,8Z,10Z,13Z,16Z,19Z)-OH(7)); PA(20:5(5Z,8Z,11Z,14Z,17Z)/22:6(5Z,7Z,10Z,13Z,16Z,19Z)-OH(4)); PA(20:5(5Z,8Z,11Z,14Z,17Z)/22:6(5Z,8E,10Z,13Z,15E,19Z)-2OH(7S, 17S)); PA(20:5(5Z,8Z,11Z,14Z,17Z)/24:0); PA(20:5(5Z,8Z,11Z,14Z,17Z)/24:1(15Z)); PA(20:5(5Z,8Z,11Z,14Z,17Z)/5-iso PGF2VI); PA(20:5(5Z,8Z,11Z,14Z,17Z)/6 keto-PGF1alpha); PA(20:5(5Z,8Z,11Z,14Z,17Z)/LTE4); PA(20:5(5Z,8Z,11Z,14Z,17Z)/PGD1); PA(20:5(5Z,8Z,11Z,14Z,17Z)/PGD2); PA(20:5(5Z,8Z,11Z,14Z,17Z)/PGE1); PA(20:5(5Z,8Z,11Z,14Z,17Z)/PGE2); PA(20:5(5Z,8Z,11Z,14Z,17Z)/PGF1alpha); PA(20:5(5Z,8Z,11Z,14Z,17Z)/PGF2alpha); PA(20:5(5Z,8Z,11Z,14Z,17Z)/PGJ2); PA(20:5(5Z,8Z,11Z,14Z,17Z)/TXB2); PA(20:5(6E,8Z,11Z,14Z,17Z)-OH(5)/10:0); PA(20:5(6E,8Z,11Z,14Z,17Z)-OH(5)/12:0); PA(20:5(6E,8Z,11Z,14Z,17Z)-OH(5)/13:0); PA(20:5(6E,8Z,11Z,14Z,17Z)-OH(5)/14:0); PA(20:5(6E,8Z,11Z,14Z,17Z)-OH(5)/14:1(9Z)); PA(20:5(6E,8Z,11Z,14Z,17Z)-OH(5)/15:0); PA(20:5(6E,8Z,11Z,14Z,17Z)-OH(5)/16:0); PA(20:5(6E,8Z,11Z,14Z,17Z)-OH(5)/16:1(9Z)); PA(20:5(6E,8Z,11Z,14Z,17Z)-OH(5)/17:0); PA(20:5(6E,8Z,11Z,14Z,17Z)-OH(5)/18:0); PA(20:5(6E,8Z,11Z,14Z,17Z)-OH(5)/18:1(11Z)); PA(20:5(6E,8Z,11Z,14Z,17Z)-OH(5)/18:1(9Z)); PA(20:5(6E,8Z,11Z,14Z,17Z)-OH(5)/18:2(9Z,11Z)); PA(20:5(6E,8Z,11Z,14Z,17Z)-OH(5)/18:2(9Z,12Z)); PA(20:5(6E,8Z,11Z,14Z,17Z)-OH(5)/18:3(6Z,9Z,12Z)); PA(20:5(6E,8Z,11Z,14Z,17Z)-OH(5)/18:3(9Z,12Z,15Z)); PA(20:5(6E,8Z,11Z,14Z,17Z)-OH(5)/18:4(6Z,9Z,12Z,15Z)); PA(20:5(6E,8Z,11Z,14Z,17Z)-OH(5)/19:0); PA(20:5(6E,8Z,11Z,14Z,17Z)-OH(5)/19:2(10Z,13Z)); PA(20:5(6E,8Z,11Z,14Z,17Z)-OH(5)/20:0); PA(20:5(6E,8Z,11Z,14Z,17Z)-OH(5)/20:1(11Z)); PA(20:5(6E,8Z,11Z,14Z,17Z)-OH(5)/20:2(11Z,14Z)); PA(20:5(6E,8Z,11Z,14Z,17Z)-OH(5)/20:3(5Z,8Z,11Z)); PA(20:5(6E,8Z,11Z,14Z,17Z)-OH(5)/20:3(8Z,11Z,14Z)); PA(20:5(6E,8Z,11Z,14Z,17Z)-OH(5)/20:4(5Z,8Z,11Z,14Z)); PA(20:5(6E,8Z,11Z,14Z,17Z)-OH(5)/20:4(8Z,11Z,14Z,17Z)); PA(20:5(6E,8Z,11Z,14Z,17Z)-OH(5)/20:5(5Z,8Z,11Z,14Z,17Z)); PA(20:5(6E,8Z,11Z,14Z,17Z)-OH(5)/21:0); PA(20:5(6E,8Z,11Z,14Z,17Z)-OH(5)/22:0); PA(20:5(6E,8Z,11Z,14Z,17Z)-OH(5)/22:1(13Z)); PA(20:5(6E,8Z,11Z,14Z,17Z)-OH(5)/22:2(13Z,16Z)); PA(20:5(6E,8Z,11Z,14Z,17Z)-OH(5)/22:4(7Z,10Z,13Z,16Z)); PA(20:5(6E,8Z,11Z,14Z,17Z)-OH(5)/22:5(4Z,7Z,10Z,13Z,16Z)); PA(20:5(6E,8Z,11Z,14Z,17Z)-OH(5)/22:5(7Z,10Z,13Z,16Z,19Z)); PA(20:5(6E,8Z,11Z,14Z,17Z)-OH(5)/22:6(4Z,7Z,10Z,13Z,16Z,19Z)); PA(20:5(6E,8Z,11Z,14Z,17Z)-OH(5)/24:0); PA(20:5(6E,8Z,11Z,14Z,17Z)-OH(5)/24:1(15Z)); PA(20:5(6E,8Z,11Z,14Z,17Z)-OH(5)/2:0); PA(20:5(6E,8Z,11Z,14Z,17Z)-OH(5)/8:0); PA(20:5(6E,8Z,11Z,14Z,17Z)-OH(5)/a-13:0); PA(20:5(6E,8Z,11Z,14Z,17Z)-OH(5)/a-15:0); PA(20:5(6E,8Z,11Z,14Z,17Z)-OH(5)/a-17:0); PA(20:5(6E,8Z,11Z,14Z,17Z)-OH(5)/a-21:0); PA(20:5(6E,8Z,11Z,14Z,17Z)-OH(5)/a-25:0); PA(20:5(6E,8Z,11Z,14Z,17Z)-OH(5)/i-12:0); PA(20:5(6E,8Z,11Z,14Z,17Z)-OH(5)/i-13:0); PA(20:5(6E,8Z,11Z,14Z,17Z)-OH(5)/i-14:0); PA(20:5(6E,8Z,11Z,14Z,17Z)-OH(5)/i-15:0); PA(20:5(6E,8Z,11Z,14Z,17Z)-OH(5)/i-16:0); PA(20:5(6E,8Z,11Z,14Z,17Z)-OH(5)/i-17:0); PA(20:5(6E,8Z,11Z,14Z,17Z)-OH(5)/i-18:0); PA(20:5(6E,8Z,11Z,14Z,17Z)-OH(5)/i-19:0); PA(20:5(6E,8Z,11Z,14Z,17Z)-OH(5)/i-20:0); PA(20:5(6E,8Z,11Z,14Z,17Z)-OH(5)/i-21:0); PA(20:5(6E,8Z,11Z,14Z,17Z)-OH(5)/i-22:0); PA(20:5(6E,8Z,11Z,14Z,17Z)-OH(5)/i-24:0); PA(20:5(6E,8Z,11Z,14Z,17Z)-OH(5)/P-16:0); PA(20:5(7Z,9Z,11E,13E,17Z)-3OH(5,6,15)/10:0); PA(20:5(7Z,9Z,11E,13E,17Z)-3OH(5,6,15)/12:0); PA(20:5(7Z,9Z,11E,13E,17Z)-3OH(5,6,15)/13:0); PA(20:5(7Z,9Z,11E,13E,17Z)-3OH(5,6,15)/14:0); PA(20:5(7Z,9Z,11E,13E,17Z)-3OH(5,6,15)/14:1(9Z)); PA(20:5(7Z,9Z,11E,13E,17Z)-3OH(5,6,15)/15:0); PA(20:5(7Z,9Z,11E,13E,17Z)-3OH(5,6,15)/16:0); PA(20:5(7Z,9Z,11E,13E,17Z)-3OH(5,6,15)/16:1(9Z)); PA(20:5(7Z,9Z,11E,13E,17Z)-3OH(5,6,15)/17:0); PA(20:5(7Z,9Z,11E,13E,17Z)-3OH(5,6,15)/18:0); PA(20:5(7Z,9Z,11E,13E,17Z)-3OH(5,6,15)/18:1(11Z)); PA(20:5(7Z,9Z,11E,13E,17Z)-3OH(5,6,15)/18:1(9Z)); PA(20:5(7Z,9Z,11E,13E,17Z)-3OH(5,6,15)/18:2(9Z,11Z)); PA(20:5(7Z,9Z,11E,13E,17Z)-3OH(5,6,15)/18:2(9Z,12Z)); PA(20:5(7Z,9Z,11E,13E,17Z)-3OH(5,6,15)/18:3(6Z,9Z,12Z)); PA(20:5(7Z,9Z,11E,13E,17Z)-3OH(5,6,15)/18:3(9Z,12Z,15Z)); PA(20:5(7Z,9Z,11E,13E,17Z)-3OH(5,6,15)/18:4(6Z,9Z,12Z,15Z)); PA(20:5(7Z,9Z,11E,13E,17Z)-3OH(5,6,15)/19:0); PA(20:5(7Z,9Z,11E,13E,17Z)-3OH(5,6,15)/19:2(10Z,13Z)); PA(20:5(7Z,9Z,11E,13E,17Z)-3OH(5,6,15)/20:0); PA(20:5(7Z,9Z,11E,13E,17Z)-3OH(5,6,15)/20:1(11Z)); PA(20:5(7Z,9Z,11E,13E,17Z)-3OH(5,6,15)/20:2(11Z,14Z)); PA(20:5(7Z,9Z,11E,13E,17Z)-3OH(5,6,15)/20:3(5Z,8Z,11Z)); PA(20:5(7Z,9Z,11E,13E,17Z)-3OH(5,6,15)/20:3(8Z,11Z,14Z)); PA(20:5(7Z,9Z,11E,13E,17Z)-3OH(5,6,15)/20:4(5Z,8Z,11Z,14Z)); PA(20:5(7Z,9Z,11E,13E,17Z)-3OH(5,6,15)/20:4(8Z,11Z,14Z,17Z)); PA(20:5(7Z,9Z,11E,13E,17Z)-3OH(5,6,15)/20:5(5Z,8Z,11Z,14Z,17Z)); PA(20:5(7Z,9Z,11E,13E,17Z)-3OH(5,6,15)/21:0); PA(20:5(7Z,9Z,11E,13E,17Z)-3OH(5,6,15)/22:0); PA(20:5(7Z,9Z,11E,13E,17Z)-3OH(5,6,15)/22:1(13Z)); PA(20:5(7Z,9Z,11E,13E,17Z)-3OH(5,6,15)/22:2(13Z,16Z)); PA(20:5(7Z,9Z,11E,13E,17Z)-3OH(5,6,15)/22:4(7Z,10Z,13Z,16Z)); PA(20:5(7Z,9Z,11E,13E,17Z)-3OH(5,6,15)/22:5(4Z,7Z,10Z,13Z,16Z)); PA(20:5(7Z,9Z,11E,13E,17Z)-3OH(5,6,15)/22:5(7Z,10Z,13Z,16Z,19Z)); PA(20:5(7Z,9Z,11E,13E,17Z)-3OH(5,6,15)/22:6(4Z,7Z,10Z,13Z,16Z,19Z)); PA(20:5(7Z,9Z,11E,13E,17Z)-3OH(5,6,15)/24:0); PA(20:5(7Z,9Z,11E,13E,17Z)-3OH(5,6,15)/24:1(15Z)); PA(20:5(7Z,9Z,11E,13E,17Z)-3OH(5,6,15)/2:0); PA(20:5(7Z,9Z,11E,13E,17Z)-3OH(5,6,15)/8:0); PA(20:5(7Z,9Z,11E,13E,17Z)-3OH(5,6,15)/a-13:0); PA(20:5(7Z,9Z,11E,13E,17Z)-3OH(5,6,15)/a-15:0); PA(20:5(7Z,9Z,11E,13E,17Z)-3OH(5,6,15)/a-17:0); PA(20:5(7Z,9Z,11E,13E,17Z)-3OH(5,6,15)/a-21:0); PA(20:5(7Z,9Z,11E,13E,17Z)-3OH(5,6,15)/a-25:0); PA(20:5(7Z,9Z,11E,13E,17Z)-3OH(5,6,15)/i-12:0); PA(20:5(7Z,9Z,11E,13E,17Z)-3OH(5,6,15)/i-13:0); PA(20:5(7Z,9Z,11E,13E,17Z)-3OH(5,6,15)/i-14:0); PA(20:5(7Z,9Z,11E,13E,17Z)-3OH(5,6,15)/i-15:0); PA(20:5(7Z,9Z,11E,13E,17Z)-3OH(5,6,15)/i-16:0); PA(20:5(7Z,9Z,11E,13E,17Z)-3OH(5,6,15)/i-17:0); PA(20:5(7Z,9Z,11E,13E,17Z)-3OH(5,6,15)/i-18:0); PA(20:5(7Z,9Z,11E,13E,17Z)-3OH(5,6,15)/i-19:0); PA(20:5(7Z,9Z,11E,13E,17Z)-3OH(5,6,15)/i-20:0); PA(20:5(7Z,9Z,11E,13E,17Z)-3OH(5,6,15)/i-21:0); PA(20:5(7Z,9Z,11E,13E,17Z)-3OH(5,6,15)/i-22:0); PA(20:5(7Z,9Z,11E,13E,17Z)-3OH(5,6,15)/i-24:0); PA(20:5(7Z,9Z,11E,13E,17Z)-3OH(5,6,15)/P-16:0); PA(21:0/10:0); PA(21:0/12:0); PA(21:0/13:0); PA(21:0/14:0); PA(21:0/15:0); PA(21:0/16:0); PA(21:0/17:0); PA(21:0/18:0); PA(21:0/18:1(12Z)-2OH(9,10)); PA(21:0/18:1(12Z)-O(9S,10R)); PA(21:0/18:1(9Z)-O(12,13)); PA(21:0/18:2(10E,12Z)+=O(9)); PA(21:0/18:2(9Z,11E)+=O(13)); PA(21:0/18:3(10,12,15)-OH(9)); PA(21:0/18:3(9,11,15)-OH(13)); PA(21:0/19:0); PA(21:0/20:0); PA(21:0/20:3(5Z,11Z,14Z)-O(8,9)); PA(21:0/20:3(5Z,8Z,11Z)-O(14R,15S)); PA(21:0/20:3(5Z,8Z,14Z)-O(11S,12R)); PA(21:0/20:3(6,8,11)-OH(5)); PA(21:0/20:3(8Z,11Z,14Z)-2OH(5,6)); PA(21:0/20:3(8Z,11Z,14Z)-O(5,6)); PA(21:0/20:4(5E,8Z,12Z,14Z)-OH(11R)); PA(21:0/20:4(5Z,7E,11Z,14Z)-OH(9)); PA(21:0/20:4(5Z,8Z,10E,14Z)-OH(12S)); PA(21:0/20:4(5Z,8Z,11Z,13E)+=O(15)); PA(21:0/20:4(5Z,8Z,11Z,13E)-OH(15S)); PA(21:0/20:4(5Z,8Z,11Z,14Z)-OH(16R)); PA(21:0/20:4(5Z,8Z,11Z,14Z)-OH(17)); PA(21:0/20:4(5Z,8Z,11Z,14Z)-OH(18R)); PA(21:0/20:4(5Z,8Z,11Z,14Z)-OH(19S)); PA(21:0/20:4(5Z,8Z,11Z,14Z)-OH(20)); PA(21:0/20:4(6E,8Z,11Z,13E)-2OH(5S,15S)); PA(21:0/20:4(6E,8Z,11Z,14Z)+=O(5)); PA(21:0/20:4(6E,8Z,11Z,14Z)-OH(5S)); PA(21:0/20:4(6Z,8E,10E,14Z)-2OH(5S,12R)); PA(21:0/20:4(7E,9E,11Z,13E)-3OH(5S,6R,15S)); PA(21:0/20:4(8Z,11Z,14Z,17Z)-2OH(5S,6R)); PA(21:0/20:5(5Z,8Z,10E,14Z,17Z)-OH(12)); PA(21:0/20:5(5Z,8Z,11Z,14Z,16E)-OH(18)); PA(21:0/20:5(5Z,8Z,11Z,14Z,16E)-OH(18R)); PA(21:0/20:5(6E,8Z,11Z,14Z,17Z)-OH(5)); PA(21:0/20:5(7Z,9Z,11E,13E,17Z)-3OH(5,6,15)); PA(21:0/21:0); PA(21:0/22:0); PA(21:0/22:5(4Z,7Z,10Z,13Z,19Z)-O(16,17)); PA(21:0/22:6(4Z,7Z,10Z,12E,16Z,19Z)-OH(14)); PA(21:0/22:6(4Z,7Z,11E,13Z,15E,19Z)-2OH(10S,17)); PA(21:0/22:6(4Z,8Z,10Z,13Z,16Z,19Z)-OH(7)); PA(21:0/22:6(5Z,7Z,10Z,13Z,16Z,19Z)-OH(4)); PA(21:0/22:6(5Z,8E,10Z,13Z,15E,19Z)-2OH(7S, 17S)); PA(21:0/5-iso PGF2VI); PA(21:0/6 keto-PGF1alpha); PA(21:0/8:0); PA(21:0/a-13:0); PA(21:0/a-15:0); PA(21:0/a-17:0); PA(21:0/a-21:0); PA(21:0/a-25:0); PA(21:0/i-12:0); PA(21:0/i-13:0); PA(21:0/i-14:0); PA(21:0/i-15:0); PA(21:0/i-16:0); PA(21:0/i-17:0); PA(21:0/i-18:0); PA(21:0/i-19:0); PA(21:0/i-20:0); PA(21:0/i-21:0); PA(21:0/i-22:0); PA(21:0/i-24:0); PA(21:0/LTE4); PA(21:0/PGD1); PA(21:0/PGD2); PA(21:0/PGE1); PA(21:0/PGE2); PA(21:0/PGF1alpha); PA(21:0/PGF2alpha); PA(21:0/PGJ2); PA(21:0/TXB2); PA(22:0/10:0); PA(22:0/12:0); PA(22:0/13:0); PA(22:0/14:0); PA(22:0/14:1(9Z)); PA(22:0/15:0); PA(22:0/16:0); PA(22:0/16:1(9Z)); PA(22:0/17:0); PA(22:0/18:0); PA(22:0/18:1(11Z)); PA(22:0/18:1(12Z)-2OH(9,10)); PA(22:0/18:1(12Z)-O(9S,10R)); PA(22:0/18:1(9Z)); PA(22:0/18:1(9Z)-O(12,13)); PA(22:0/18:2(10E,12Z)+=O(9)); PA(22:0/18:2(9Z,11E)+=O(13)); PA(22:0/18:2(9Z,12Z)); PA(22:0/18:3(10,12,15)-OH(9)); PA(22:0/18:3(6Z,9Z,12Z)); PA(22:0/18:3(9,11,15)-OH(13)); PA(22:0/18:3(9Z,12Z,15Z)); PA(22:0/18:4(6Z,9Z,12Z,15Z)); PA(22:0/19:0); PA(22:0/20:0); PA(22:0/20:1(11Z)); PA(22:0/20:2(11Z,14Z)); PA(22:0/20:3(5Z,11Z,14Z)-O(8,9)); PA(22:0/20:3(5Z,8Z,11Z)); PA(22:0/20:3(5Z,8Z,11Z)-O(14R,15S)); PA(22:0/20:3(5Z,8Z,14Z)-O(11S,12R)); PA(22:0/20:3(6,8,11)-OH(5)); PA(22:0/20:3(8Z,11Z,14Z)); PA(22:0/20:3(8Z,11Z,14Z)-2OH(5,6)); PA(22:0/20:3(8Z,11Z,14Z)-O(5,6)); PA(22:0/20:4(5E,8Z,12Z,14Z)-OH(11R)); PA(22:0/20:4(5Z,7E,11Z,14Z)-OH(9)); PA(22:0/20:4(5Z,8Z,10E,14Z)-OH(12S)); PA(22:0/20:4(5Z,8Z,11Z,13E)+=O(15)); PA(22:0/20:4(5Z,8Z,11Z,13E)-OH(15S)); PA(22:0/20:4(5Z,8Z,11Z,14Z)); PA(22:0/20:4(5Z,8Z,11Z,14Z)-OH(16R)); PA(22:0/20:4(5Z,8Z,11Z,14Z)-OH(17)); PA(22:0/20:4(5Z,8Z,11Z,14Z)-OH(18R)); PA(22:0/20:4(5Z,8Z,11Z,14Z)-OH(19S)); PA(22:0/20:4(5Z,8Z,11Z,14Z)-OH(20)); PA(22:0/20:4(6E,8Z,11Z,13E)-2OH(5S,15S)); PA(22:0/20:4(6E,8Z,11Z,14Z)+=O(5)); PA(22:0/20:4(6E,8Z,11Z,14Z)-OH(5S)); PA(22:0/20:4(6Z,8E,10E,14Z)-2OH(5S,12R)); PA(22:0/20:4(7E,9E,11Z,13E)-3OH(5S,6R,15S)); PA(22:0/20:4(8Z,11Z,14Z,17Z)); PA(22:0/20:4(8Z,11Z,14Z,17Z)-2OH(5S,6R)); PA(22:0/20:5(5Z,8Z,10E,14Z,17Z)-OH(12)); PA(22:0/20:5(5Z,8Z,11Z,14Z,16E)-OH(18)); PA(22:0/20:5(5Z,8Z,11Z,14Z,16E)-OH(18R)); PA(22:0/20:5(5Z,8Z,11Z,14Z,17Z)); PA(22:0/20:5(6E,8Z,11Z,14Z,17Z)-OH(5)); PA(22:0/20:5(7Z,9Z,11E,13E,17Z)-3OH(5,6,15)); PA(22:0/21:0); PA(22:0/22:0); PA(22:0/22:1(13Z)); PA(22:0/22:2(13Z,16Z)); PA(22:0/22:4(7Z,10Z,13Z,16Z)); PA(22:0/22:5(4Z,7Z,10Z,13Z,16Z)); PA(22:0/22:5(4Z,7Z,10Z,13Z,19Z)-O(16,17)); PA(22:0/22:5(7Z,10Z,13Z,16Z,19Z)); PA(22:0/22:6(4Z,7Z,10Z,12E,16Z,19Z)-OH(14)); PA(22:0/22:6(4Z,7Z,10Z,13E,15E,19Z)-OH(17)); PA(22:0/22:6(4Z,7Z,10Z,13Z,16Z,19Z)); PA(22:0/22:6(4Z,7Z,11E,13Z,15E,19Z)-2OH(10S,17)); PA(22:0/22:6(4Z,8Z,10Z,13Z,16Z,19Z)-OH(7)); PA(22:0/22:6(5Z,7Z,10Z,13Z,16Z,19Z)-OH(4)); PA(22:0/22:6(5Z,8E,10Z,13Z,15E,19Z)-2OH(7S, 17S)); PA(22:0/24:0); PA(22:0/24:1(15Z)); PA(22:0/5-iso PGF2VI); PA(22:0/6 keto-PGF1alpha); PA(22:0/8:0); PA(22:0/a-13:0); PA(22:0/a-15:0); PA(22:0/a-17:0); PA(22:0/a-21:0); PA(22:0/a-25:0); PA(22:0/i-12:0); PA(22:0/i-13:0); PA(22:0/i-14:0); PA(22:0/i-15:0); PA(22:0/i-16:0); PA(22:0/i-17:0); PA(22:0/i-18:0); PA(22:0/i-19:0); PA(22:0/i-20:0); PA(22:0/i-21:0); PA(22:0/i-22:0); PA(22:0/i-24:0); PA(22:0/LTE4); PA(22:0/PGD1); PA(22:0/PGD2); PA(22:0/PGE1); PA(22:0/PGE2); PA(22:0/PGF1alpha); PA(22:0/PGF2alpha); PA(22:0/PGJ2); PA(22:0/TXB2); PA(22:1(13Z)/14:0); PA(22:1(13Z)/14:1(9Z)); PA(22:1(13Z)/15:0); PA(22:1(13Z)/16:0); PA(22:1(13Z)/16:1(9Z)); PA(22:1(13Z)/18:0); PA(22:1(13Z)/18:1(11Z)); PA(22:1(13Z)/18:1(12Z)-2OH(9,10)); PA(22:1(13Z)/18:1(12Z)-O(9S,10R)); PA(22:1(13Z)/18:1(9Z)); PA(22:1(13Z)/18:1(9Z)-O(12,13)); PA(22:1(13Z)/18:2(10E,12Z)+=O(9)); PA(22:1(13Z)/18:2(9Z,11E)+=O(13)); PA(22:1(13Z)/18:2(9Z,12Z)); PA(22:1(13Z)/18:3(10,12,15)-OH(9)); PA(22:1(13Z)/18:3(6Z,9Z,12Z)); PA(22:1(13Z)/18:3(9,11,15)-OH(13)); PA(22:1(13Z)/18:3(9Z,12Z,15Z)); PA(22:1(13Z)/18:4(6Z,9Z,12Z,15Z)); PA(22:1(13Z)/19:2(10Z,13Z)); PA(22:1(13Z)/20:0); PA(22:1(13Z)/20:1(11Z)); PA(22:1(13Z)/20:2(11Z,14Z)); PA(22:1(13Z)/20:3(5Z,11Z,14Z)-O(8,9)); PA(22:1(13Z)/20:3(5Z,8Z,11Z)); PA(22:1(13Z)/20:3(5Z,8Z,11Z)-O(14R,15S)); PA(22:1(13Z)/20:3(5Z,8Z,14Z)-O(11S,12R)); PA(22:1(13Z)/20:3(6,8,11)-OH(5)); PA(22:1(13Z)/20:3(8Z,11Z,14Z)); PA(22:1(13Z)/20:3(8Z,11Z,14Z)-2OH(5,6)); PA(22:1(13Z)/20:3(8Z,11Z,14Z)-O(5,6)); PA(22:1(13Z)/20:4(5E,8Z,12Z,14Z)-OH(11R)); PA(22:1(13Z)/20:4(5Z,7E,11Z,14Z)-OH(9)); PA(22:1(13Z)/20:4(5Z,8Z,10E,14Z)-OH(12S)); PA(22:1(13Z)/20:4(5Z,8Z,11Z,13E)+=O(15)); PA(22:1(13Z)/20:4(5Z,8Z,11Z,13E)-OH(15S)); PA(22:1(13Z)/20:4(5Z,8Z,11Z,14Z)); PA(22:1(13Z)/20:4(5Z,8Z,11Z,14Z)-OH(16R)); PA(22:1(13Z)/20:4(5Z,8Z,11Z,14Z)-OH(17)); PA(22:1(13Z)/20:4(5Z,8Z,11Z,14Z)-OH(18R)); PA(22:1(13Z)/20:4(5Z,8Z,11Z,14Z)-OH(19S)); PA(22:1(13Z)/20:4(5Z,8Z,11Z,14Z)-OH(20)); PA(22:1(13Z)/20:4(6E,8Z,11Z,13E)-2OH(5S,15S)); PA(22:1(13Z)/20:4(6E,8Z,11Z,14Z)+=O(5)); PA(22:1(13Z)/20:4(6E,8Z,11Z,14Z)-OH(5S)); PA(22:1(13Z)/20:4(6Z,8E,10E,14Z)-2OH(5S,12R)); PA(22:1(13Z)/20:4(7E,9E,11Z,13E)-3OH(5S,6R,15S)); PA(22:1(13Z)/20:4(8Z,11Z,14Z,17Z)); PA(22:1(13Z)/20:4(8Z,11Z,14Z,17Z)-2OH(5S,6R)); PA(22:1(13Z)/20:5(5Z,8Z,10E,14Z,17Z)-OH(12)); PA(22:1(13Z)/20:5(5Z,8Z,11Z,14Z,16E)-OH(18)); PA(22:1(13Z)/20:5(5Z,8Z,11Z,14Z,16E)-OH(18R)); PA(22:1(13Z)/20:5(5Z,8Z,11Z,14Z,17Z)); PA(22:1(13Z)/20:5(6E,8Z,11Z,14Z,17Z)-OH(5)); PA(22:1(13Z)/20:5(7Z,9Z,11E,13E,17Z)-3OH(5,6,15)); PA(22:1(13Z)/22:0); PA(22:1(13Z)/22:1(13Z)); PA(22:1(13Z)/22:2(13Z,16Z)); PA(22:1(13Z)/22:4(7Z,10Z,13Z,16Z)); PA(22:1(13Z)/22:5(4Z,7Z,10Z,13Z,16Z)); PA(22:1(13Z)/22:5(4Z,7Z,10Z,13Z,19Z)-O(16,17)); PA(22:1(13Z)/22:5(7Z,10Z,13Z,16Z,19Z)); PA(22:1(13Z)/22:6(4Z,7Z,10Z,12E,16Z,19Z)-OH(14)); PA(22:1(13Z)/22:6(4Z,7Z,10Z,13E,15E,19Z)-OH(17)); PA(22:1(13Z)/22:6(4Z,7Z,10Z,13Z,16Z,19Z)); PA(22:1(13Z)/22:6(4Z,7Z,11E,13Z,15E,19Z)-2OH(10S,17)); PA(22:1(13Z)/22:6(4Z,8Z,10Z,13Z,16Z,19Z)-OH(7)); PA(22:1(13Z)/22:6(5Z,7Z,10Z,13Z,16Z,19Z)-OH(4)); PA(22:1(13Z)/22:6(5Z,8E,10Z,13Z,15E,19Z)-2OH(7S, 17S)); PA(22:1(13Z)/24:0); PA(22:1(13Z)/24:1(15Z)); PA(22:1(13Z)/5-iso PGF2VI); PA(22:1(13Z)/6 keto-PGF1alpha); PA(22:1(13Z)/LTE4); PA(22:1(13Z)/PGD1); PA(22:1(13Z)/PGD2); PA(22:1(13Z)/PGE1); PA(22:1(13Z)/PGE2); PA(22:1(13Z)/PGF1alpha); PA(22:1(13Z)/PGF2alpha); PA(22:1(13Z)/PGJ2); PA(22:1(13Z)/TXB2); PA(22:2(13Z,16Z)/14:0); PA(22:2(13Z,16Z)/14:1(9Z)); PA(22:2(13Z,16Z)/15:0); PA(22:2(13Z,16Z)/16:0); PA(22:2(13Z,16Z)/16:1(9Z)); PA(22:2(13Z,16Z)/18:0); PA(22:2(13Z,16Z)/18:1(11Z)); PA(22:2(13Z,16Z)/18:1(12Z)-2OH(9,10)); PA(22:2(13Z,16Z)/18:1(12Z)-O(9S,10R)); PA(22:2(13Z,16Z)/18:1(9Z)); PA(22:2(13Z,16Z)/18:1(9Z)-O(12,13)); PA(22:2(13Z,16Z)/18:2(10E,12Z)+=O(9)); PA(22:2(13Z,16Z)/18:2(9Z,11E)+=O(13)); PA(22:2(13Z,16Z)/18:2(9Z,12Z)); PA(22:2(13Z,16Z)/18:3(10,12,15)-OH(9)); PA(22:2(13Z,16Z)/18:3(6Z,9Z,12Z)); PA(22:2(13Z,16Z)/18:3(9,11,15)-OH(13)); PA(22:2(13Z,16Z)/18:3(9Z,12Z,15Z)); PA(22:2(13Z,16Z)/18:4(6Z,9Z,12Z,15Z)); PA(22:2(13Z,16Z)/20:0); PA(22:2(13Z,16Z)/20:1(11Z)); PA(22:2(13Z,16Z)/20:2(11Z,14Z)); PA(22:2(13Z,16Z)/20:3(5Z,11Z,14Z)-O(8,9)); PA(22:2(13Z,16Z)/20:3(5Z,8Z,11Z)); PA(22:2(13Z,16Z)/20:3(5Z,8Z,11Z)-O(14R,15S)); PA(22:2(13Z,16Z)/20:3(5Z,8Z,14Z)-O(11S,12R)); PA(22:2(13Z,16Z)/20:3(6,8,11)-OH(5)); PA(22:2(13Z,16Z)/20:3(8Z,11Z,14Z)); PA(22:2(13Z,16Z)/20:3(8Z,11Z,14Z)-2OH(5,6))

Protein: Oxysterol-binding protein-related protein 1 (gene OSBPL1A, UniProt Q9BXW6, HMDBP10975, locus 18q11.1); also called ORP-1, OSBP-related protein 1 (part 7 of 11)